Atrazine degradation - Streptomyces sp. SirexAA-E
KEGG pathway ssx00791
Organism: Streptomyces sp. SirexAA-E (Prokaryotes > Bacteria > Actinomycetota > Streptomyces)
Genes are placed on KEGG's reference pathway by orthology. The organism may not use every step.
Only part of this genome's gene assignments is listed here.
Class: Metabolism > Xenobiotics biodegradation and metabolism

## Reactions
  Urea => CO2. Urea + H2O <=> CO2 + 2 Ammonia (R00131, EC 3.5.1.5). Catalysed by urease subunit alpha: SACTE_0646, SACTE_1392, SACTE_5412; urease subunit beta: SACTE_0647, SACTE_1393, SACTE_5411; urease subunit gamma: SACTE_0648, SACTE_1395, SACTE_5410.
  Urea => HCO3-. Urea + 2 H2O <=> HCO3- + 2 Ammonia (R13420, EC 3.5.1.5). Catalysed by urease subunit alpha: SACTE_0646, SACTE_1392, SACTE_5412; urease subunit beta: SACTE_0647, SACTE_1393, SACTE_5411; urease subunit gamma: SACTE_0648, SACTE_1395, SACTE_5410.
